iMR1_799_KBase_model (landml/DemoData): Glycine and Serine Metabolism
Organism: Shewanella oneidensis MR-1
6 reactions and 6 genes.
The model file names no subsystems; reactions are grouped by the subsystem or pathway that their identifiers have in BiGG, VMH, KEGG or MetaCyc, so a group may be only a fragment of its pathway.

1. glycine C acetyltransferase (GLYAT_c0), EC 2.3.1.29, 2.3.1.37
   Acetyl-CoA + Glycine ⇌ CoA + L-2-Amino-acetoacetate  (cytosol_0)
   Genes: SO_4674

2. phosphoglycerate_dehydrogenase (PGCD_c0), EC 1.1.1.95
   NAD + 3-Phosphoglycerate → 3-Phosphonooxypyruvate + NADH + H+  (cytosol_0)
   Genes: SO_0862

3. phosphoserine_transaminase (PSERT_c0), EC 2.6.1.52
   L-Glutamate + 3-Phosphonooxypyruvate → 2-Oxoglutarate + phosphoserine  (cytosol_0)
   Genes: SO_2410

4. phosphoserine phosphatase L serine (PSP_L_c0), EC 3.1.3.3
   H2O + phosphoserine → L-Serine + Phosphate  (cytosol_0)
   Genes: SO_1223

5. L serine deaminase (SERD_L_c0), EC 4.3.1.15, 4.3.1.17, 4.3.1.19
   L-Serine → Pyruvate + NH3  (cytosol_0)
   Genes: SO_2248

6. L threonine dehydrogenase w AOBUTDs (THRD_c0), EC 1.1.1.103
   NAD + L-Threonine → NADH + L-2-Amino-acetoacetate + H+  (cytosol_0)
   Genes: SO_4673